CoA synthesis in Enterococcus faecium E2620
Subsystem of AGORA2 Enterococcus faecium E2620, a genome-scale metabolic model of Enterococcus faecium E2620, version 2.01. It holds 9 reactions and 10 genes.

1. acyl-carrier protein synthase, EC 2.7.8.7
   apoprotein + CoA -> acyl carrier protein + H+ + adenosine 3,5-bismonophosphate(4-)  (cytosol)
   Genes: OKI_RS16545
   MetaNetX MNXR81542

2. 2-dehydropantoate 2-reductase, EC 1.1.1.169
   2-Dehydropantoate + H+ + NADPH -> NADP+ + (R)-Pantoate  (cytosol)
   Genes: 1138921.3.1613.peg or 1138921.3.2004.peg

3. Pantothenate Kinase, EC 2.7.1.33
   ATP + (R)-Pantothenate -> D-4-Phosphopantothenate + ADP + H+  (cytosol)
   Genes: 1138921.3.2272_7.peg
   Rhea 16376; KEGG R03018; MetaNetX MNXR103050

4. Phosphopantothenate-Cysteine Ligase, EC 6.3.2.-, 6.3.2.5
   D-4-Phosphopantothenate + ATP + L-cysteine -> N-((R)-4-Phosphopantothenoyl)-L-cysteine + AMP + H+ + Diphosphate  (cytosol)
   Genes: OKI_RS14085 or OKI_RS14080
   Rhea 25159; KEGG R04230; MetaNetX MNXR103120

5. Phosphopantothenoylcysteine Decarboxylase, EC 4.1.1.36
   N-((R)-4-Phosphopantothenoyl)-L-cysteine + H+ -> CO2 + Pantetheine 4-phosphate  (cytosol)
   Genes: 1138921.3.1566.peg
   Rhea 16796; KEGG R03269; MetaNetX MNXR103098

6. Phosphopantetheine Adenylyltransferase (Ec 2.7.7.3)
   ATP + H+ + Pantetheine 4-phosphate -> Dephospho-CoA + Diphosphate  (cytosol)
   Genes: 1138921.3.739_15.peg
   MetaNetX MNXR4514

7. Dephospho Coenzyme A Kinase, EC 2.7.1.24
   ATP + Dephospho-CoA -> ADP + CoA + H+  (cytosol)
   Genes: 1138921.3.1095_12.peg
   Rhea 18248; KEGG R00130; MetaNetX MNXR97762

8. ATP:Pantothenate 4-Phosphotransferase, EC 2.7.1.33
   ATP + pantetheine <-> ADP + H+ + Pantetheine 4-phosphate  (cytosol)
   Genes: 1138921.3.2272_7.peg
   MetaNetX MNXR5843

9. (R)-4-Phosphopantothenate:L-Cysteine Ligase Ec:6.3.2.5
   D-4-Phosphopantothenate + CTP + L-cysteine -> N-((R)-4-Phosphopantothenoyl)-L-cysteine + CMP + H+ + Diphosphate  (cytosol)
   Genes: 1138921.3.1565.peg
   MetaNetX MNXR4400